A KEGG organism pathway
Organism: Pandoraea pnomenusa 3kgm (Prokaryotes > Bacteria > Betaproteobacteria > Pandoraea)
Projected from a reference pathway through KEGG orthologs, so not all of it need apply to this organism.

Genes:
- U875_16900: hypothetical protein [K12973; EC 2.3.1.251]

The pathway described above: Pertussis - Pandoraea pnomenusa 3kgm
KEGG pathway ppk05133
Class: Human Diseases > Infectious disease: bacterial
